One subsystem of Path2Models BMID000000140273, a genome-scale metabolic model of Bacillus amyloliquefaciens TA208: 1 reaction and 1 gene.
The model assigns no subsystems; reactions are grouped by the KEGG pathway of their KEGG reaction, so a group may be only a fragment of its pathway. Arrows are two-way because the pipeline did not curate directions.

- H(+) + CoA + N-acetyl demethylphosphinothricin ⇌ acetyl-CoA(4-) + demethyl-phosphinothricin in the intracellular. acetyl-CoA:demethylphosphinothricin N-acetyltransferase (EC 2.3.1.-), encoded by BAMTA208_18515. KEGG R08871.

Subsystem: Phosphonate and phosphinate metabolism